Path2Models BMID000000141592: Glucosinolate biosynthesis
Organism: Ramlibacter tataouinensis (strain ATCC BAA-407 / DSM 14655 / LMG 21543 / TTB310)
3 reactions and 3 genes.
The model assigns no subsystems; reactions are grouped by the KEGG pathway of their KEGG reaction, so a group may be only a fragment of its pathway. Arrows are two-way because the pipeline did not curate directions.

reaction | equation | compartment | EC | gene rule | PMID
MNXR32586_i: L-Valine:2-oxoglutarate aminotransferase | 3-methyl-2-oxobutanoate + L-glutamate <=> L-valine zwitterion + 2-oxoglutarate | intracellular | 2.6.1.42, 2.6.1.6 | Rta_01870 or Rta_24050 or MetaCyc_GHCU_192_MONOMER | -
MNXR31743_i: L-Isoleucine:2-oxoglutarate aminotransferase | 2-oxoglutarate + L-isoleucine zwitterion <=> (S)-3-methyl-2-oxovalerate + L-glutamate | intracellular | 2.6.1.42, 2.6.1.67 | Rta_01870 or MetaCyc_GHCU_192_MONOMER | -
MNXR31792_i: L-Leucine:2-oxoglutarate aminotransferase | 4-methyl-2-oxopentanoate + L-glutamate <=> L-leucine zwitterion + 2-oxoglutarate | intracellular | 2.6.1.42, 2.6.1.6, 2.6.1.67 | Rta_01870 or MetaCyc_GHCU_192_MONOMER | -